AGORA2 Salmonella enterica subsp enterica serovar Typhimurium str STm4: Peptide metabolism
Organism: Salmonella enterica subsp enterica serovar Typhimurium str STm4
18 reactions and 9 genes.

1. Hydrolysis of L-alanyl-L-aspartate (ALAASP1c), EC 3.4.11.23
   L-alanyl-L-aspartate + H2O <-> L-alanine + L-aspartate  (cytosol)
   Genes: (B574_RS38010 or WP_001018214.1) or B574_RS36995 or B574_RS31635 or B574_RS46120 or B574_RS49340 or (WP_000133541.1 or B574_RS48200) or (B574_RS37165 or B574_RS49340)

2. Hydrolysis of L-alanyl-L-glutamine (ALAGLN1c), EC 3.4.11.23
   L-alanyl-L-glutamine + H2O <-> L-alanine + L-glutamine  (cytosol)
   Genes: (B574_RS38010 or WP_001018214.1) or B574_RS36995 or B574_RS31635 or B574_RS46120 or B574_RS49340 or (WP_000133541.1 or B574_RS48200) or (B574_RS37165 or B574_RS49340)

3. Hydrolysis of L-alanyl-L-glutamate (ALAGLU1c), EC 3.4.11.23
   L-alanyl-L-glutamate + H2O <-> L-alanine + L-glutamate  (cytosol)
   Genes: (WP_001018214.1 or B574_RS38010) or B574_RS36995 or B574_RS31635 or B574_RS46120 or B574_RS49340 or (WP_000133541.1 or B574_RS48200) or (B574_RS37165 or B574_RS49340)

4. Hydrolysis of L-alanylglycine (ALAGLY1c), EC 3.4.11.23
   L-alanylglycine + H2O <-> L-alanine + Glycine  (cytosol)
   Genes: (B574_RS38010 or WP_001018214.1) or B574_RS36995 or B574_RS31635 or B574_RS46120 or B574_RS49340 or (B574_RS48200 or WP_000133541.1) or (B574_RS37165 or B574_RS49340)

5. Hydrolysis of L-alanyl-L-histidine (ALAHIS1c), EC 3.4.11.23
   L-alanyl-L-histidine + H2O <-> L-alanine + L-histidine  (cytosol)
   Genes: (B574_RS38010 or WP_001018214.1) or B574_RS36995 or B574_RS31635 or B574_RS46120 or B574_RS49340 or (WP_000133541.1 or B574_RS48200) or (B574_RS49340 or B574_RS37165)

6. Hydrolysis of L-alanyl-L-leucine (ALALEU1c), EC 3.4.11.23
   L-alanyl-L-leucine + H2O <-> L-alanine + L-leucine  (cytosol)
   Genes: (WP_001018214.1 or B574_RS38010) or B574_RS36995 or B574_RS31635 or B574_RS46120 or B574_RS49340 or (B574_RS48200 or WP_000133541.1) or (B574_RS49340 or B574_RS37165)

7. Hydrolysis of L-alanyl-L-threonine (ALATHR1c), EC 3.4.11.23
   L-alanyl-L-threonine + H2O <-> L-alanine + L-threonine  (cytosol)
   Genes: (WP_001018214.1 or B574_RS38010) or B574_RS36995 or B574_RS31635 or B574_RS46120 or B574_RS49340 or (WP_000133541.1 or B574_RS48200) or (B574_RS37165 or B574_RS49340)

8. Hydrolysis of L-methionyl-L-alanine (METALA1c), EC 3.4.11.23
   H2O + L-methionyl-L-alanine <-> L-alanine + L-methionine  (cytosol)
   Genes: (WP_001018214.1 or B574_RS38010) or B574_RS36995 or B574_RS31635 or B574_RS46120 or B574_RS49340 or (B574_RS48200 or WP_000133541.1) or (B574_RS37165 or B574_RS49340)

9. Hydrolysis of Glycyl-L-methionine (GLYMET1c), EC 3.4.11.23
   Glycyl-L-methionine + H2O <-> Glycine + L-methionine  (cytosol)
   Genes: (B574_RS38010 or WP_001018214.1) or B574_RS36995 or B574_RS31635 or B574_RS46120 or B574_RS49340 or (WP_000133541.1 or B574_RS48200) or (B574_RS49340 or B574_RS37165)

10. Hydrolysis of Glycyl-L-asparagine (GLYASN1c), EC 3.4.11.23
   Glycyl-L-asparagine + H2O <-> L-asparagine + Glycine  (cytosol)
   Genes: (WP_001018214.1 or B574_RS38010) or B574_RS36995 or B574_RS31635 or B574_RS46120 or B574_RS49340 or (WP_000133541.1 or B574_RS48200) or (B574_RS49340 or B574_RS37165)

11. Hydrolysis of Glycyl-L-aspartate (GLYASP1c), EC 3.4.11.23
   Glycyl-L-aspartate + H2O <-> L-aspartate + Glycine  (cytosol)
   Genes: (B574_RS38010 or WP_001018214.1) or B574_RS36995 or B574_RS31635 or B574_RS46120 or B574_RS49340 or (B574_RS48200 or WP_000133541.1) or (B574_RS49340 or B574_RS37165)

12. Hydrolysis of Glycyl-L-glutamine (GLYGLN1c), EC 3.4.11.23
   Glycyl-L-glutamine + H2O <-> L-glutamine + Glycine  (cytosol)
   Genes: (WP_001018214.1 or B574_RS38010) or B574_RS36995 or B574_RS31635 or B574_RS46120 or B574_RS49340 or (B574_RS48200 or WP_000133541.1) or (B574_RS37165 or B574_RS49340)

13. Hydrolysis of Glycyl-L-glutamate (GLYGLU1c), EC 3.4.11.23
   Glycyl-L-glutamate + H2O <-> L-glutamate + Glycine  (cytosol)
   Genes: (WP_001018214.1 or B574_RS38010) or B574_RS36995 or B574_RS31635 or B574_RS46120 or B574_RS49340 or (WP_000133541.1 or B574_RS48200) or (B574_RS37165 or B574_RS49340)

14. Hydrolysis of Glycylleucine (GLYLEUHYDROc), EC 3.4.11.2
   Glycylleucine + H2O <-> Glycine + L-leucine  (cytosol)
   Genes: (B574_RS38010 or WP_001018214.1) or B574_RS36995 or B574_RS31635 or B574_RS46120 or B574_RS49340 or (WP_000133541.1 or B574_RS48200) or (B574_RS37165 or B574_RS49340)

15. Hydrolysis of Glycylphenylalanine (GLYPHEHYc), EC 3.4.11.2
   Glycylphenylalanine + H2O <-> Glycine + L-phenylalanine  (cytosol)
   Genes: (WP_001018214.1 or B574_RS38010) or B574_RS36995 or B574_RS31635 or B574_RS46120 or B574_RS49340 or (WP_000133541.1 or B574_RS48200) or (B574_RS37165 or B574_RS49340)

16. Hydrolysis of Prolylglycine (GLYPROPRO1c), EC 3.4.13.18
   Glycylproline + H2O <-> Glycine + L-proline  (cytosol)
   Genes: (WP_001018214.1 or B574_RS38010) or B574_RS36995 or B574_RS31635 or B574_RS46120 or B574_RS49340 or (WP_000133541.1 or B574_RS48200) or (B574_RS37165 or B574_RS49340)

17. Hydrolysis of Glycyl-L-tyrosine (GLYTYR1c), EC 3.4.11.23
   Glycyl-L-tyrosine + H2O <-> Glycine + L-tyrosine  (cytosol)
   Genes: (WP_001018214.1 or B574_RS38010) or B574_RS36995 or B574_RS31635 or B574_RS46120 or B574_RS49340 or (WP_000133541.1 or B574_RS48200) or (B574_RS37165 or B574_RS49340)

18. Gly-Cys aminopeptidase (AMPTASEGC)
   Gly-Cys + H2O -> L-cysteine + Glycine  (cytosol)
   Genes: (WP_001018214.1 or B574_RS38010) or B574_RS36995 or B574_RS31635 or B574_RS46120 or B574_RS49340 or (B574_RS48200 or WP_000133541.1) or (B574_RS37165 or B574_RS49340)

Genes: B574_RS38010, WP_001018214.1, B574_RS36995, B574_RS31635, B574_RS46120, B574_RS49340, WP_000133541.1, B574_RS48200, B574_RS37165